Glycine and Serine Metabolism in an organism or community that the file does not name
Subsystem of 1234 (emmaatlls/git_repository_emma), a genome-scale metabolic model of an organism or community that the file does not name. It holds 17 reactions and 25 genes.
The model file names no subsystems; reactions are grouped by the subsystem or pathway that their identifiers have in BiGG, VMH, KEGG or MetaCyc, so a group may be only a fragment of its pathway.

- 4-Hydroxy-L-threonine ⇌ Glycolaldehyde + Glycine in the cytosol. 4-hydroxy-L-threonine aldolase, no gene assigned.
- L-Alanine + Glyoxylate ⇌ Glycine + Pyruvate in the cytosol. Alanine glyoxylate aminotransferase  irreversible (EC 2.6.1.44), encoded by ECPGAH_03551.
- L-Serine + 5,6,7,8-Tetrahydrofolate ⇌ Glycine + H2O + 5,10-Methylenetetrahydrofolate in the cytosol. Glycine hydroxymethyltransferase, reversible (EC 2.1.2.1), encoded by ECPGAH_00228 or ECPGAH_01177.
- Acetyl-CoA + Glycine ⇌ L-2-Amino-3-oxobutanoate + CoA in the cytosol. Glycine C-acetyltransferase (EC 2.3.1.29, 2.3.1.37), encoded by ECPGAH_05206.
- (S)-2-Hydroxyglutarate + NAD+ ⇌ 2-Oxoglutarate + H+ + NADH in the cytosol. (S)-alpha-hydroxyglutarate dehydrogenase (EC 1.1.1.272, 1.1.1.399), no gene assigned.
- NADP+ + D-Serine ⇌ 2-Aminomalonate semialdehyde + H+ + NADPH in the cytosol. D-serine dehydrogenase, encoded by ECPGAH_04914.
- NADP+ + L-Serine ⇌ 2-Aminomalonate semialdehyde + H+ + NADPH in the cytosol. L-serine dehydrogenase (EC 1.1.1.276), encoded by ECPGAH_00606 or ECPGAH_03031 or ECPGAH_04914.
- ATP + (R)-Glycerate → D-Glycerate 2-phosphate + ADP + H+ in the cytosol. Glycerate kinase (EC 2.7.1.165, 2.7.1.31), no gene assigned.
- L-Aspartate 4-semialdehyde + H+ + NADH → L-Homoserine + NAD+ in the cytosol. Homoserine dehydrogenase  NADH   irreversible (EC 1.1.1.3), encoded by ECPGAH_04259.
- 3-Phospho-D-glycerate + NAD+ → 3-Phosphohydroxypyruvate + H+ + NADH in the cytosol. Phosphoglycerate dehydrogenase (EC 1.1.1.95), encoded by ECPGAH_02868 or ECPGAH_05880.
- 3-Phosphohydroxypyruvate + L-Glutamate → 2-Oxoglutarate + O-Phospho-L-serine in the cytosol. Phosphoserine transaminase (EC 2.6.1.52), encoded by ECPGAH_02867.
- H2O + O-Phospho-L-serine → Phosphate + L-Serine in the cytosol. Phosphoserine phosphatase (L-serine) (EC 3.1.3.3), encoded by ECPGAH_03720 or ECPGAH_05681.
- L-Serine → Ammonium + Pyruvate in the cytosol. L-serine deaminase (EC 4.3.1.15, 4.3.1.17, 4.3.1.19), encoded by ECPGAH_01276 or ECPGAH_01989 or ECPGAH_03174 or ECPGAH_03913.
- H2O + O2 + Sarcosine → Formaldehyde + Glycine + Hydrogen peroxide in the cytosol. Sarcosine oxidase (EC 1.5.3.1), encoded by ECPGAH_05461 or (ECPGAH_02709 and ECPGAH_02710 and ECPGAH_02711 and ECPGAH_03021).
- D-Serine → Ammonium + Pyruvate in the cytosol. D-serine deaminase (EC 4.3.1.18), encoded by ECPGAH_02464.
- (S)-2-Hydroxyglutarate + O2 → 2-Oxoglutarate + Hydrogen peroxide in the cytosol. S-2-hydroxyglutarate oxidase, encoded by ECPGAH_01163.
- NAD+ + L-Threonine → L-2-Amino-3-oxobutanoate + H+ + NADH in the cytosol. L-threonine dehydrogenase (EC 1.1.1.103), encoded by ECPGAH_04567.

Genes: ECPGAH_03551, ECPGAH_04914, ECPGAH_00228, ECPGAH_01177, ECPGAH_05206, ECPGAH_04259, ECPGAH_00606, ECPGAH_03031, ECPGAH_02868, ECPGAH_05880, ECPGAH_02867, ECPGAH_03720, ECPGAH_05681, ECPGAH_05461, ECPGAH_02709, ECPGAH_02710, ECPGAH_02711, ECPGAH_03021, ECPGAH_02464, ECPGAH_01276, ECPGAH_01989, ECPGAH_03174, ECPGAH_03913, ECPGAH_01163, ECPGAH_04567